Pathway: Biosynthesis of nucleotide sugars - Tepiditoga spiralis
KEGG pathway ocy01250
Organism: Tepiditoga spiralis (Prokaryotes > Bacteria > Thermotogota > Tepiditoga)
Derived from the reference map by orthology, which does not show that the pathway is active here.
Class: Pathway map

UDP-MurNAc biosynthesis, Fru-6P => UDP-MurNAc (module M00995, complete in this genome):
1. D-Fructose 6-phosphate => D-Glucosamine 6-phosphate. L-Glutamine + D-Fructose 6-phosphate <=> L-Glutamate + D-Glucosamine 6-phosphate (R00768, EC 2.6.1.16). Catalysed by glutamine---fructose-6-phosphate transaminase (isomerizing): glmS (OSSY52_16920), OSSY52_18130.
2. D-Glucosamine 6-phosphate => alpha-D-Glucosamine 1-phosphate. alpha-D-Glucosamine 1-phosphate <=> D-Glucosamine 6-phosphate (R02060, EC 5.4.2.10). Catalysed by phosphoglucosamine mutase: glmM (OSSY52_07950).
3. alpha-D-Glucosamine 1-phosphate => N-Acetyl-alpha-D-glucosamine 1-phosphate. Acetyl-CoA + alpha-D-Glucosamine 1-phosphate <=> CoA + N-Acetyl-alpha-D-glucosamine 1-phosphate (R05332, EC 2.3.1.157). Catalysed by bifunctional UDP-N-acetylglucosamine pyrophosphorylase / glucosamine-1-phosphate N-acetyltransferase: glmU (OSSY52_06170).
4. N-Acetyl-alpha-D-glucosamine 1-phosphate => UDP-N-acetyl-alpha-D-glucosamine. UTP + N-Acetyl-alpha-D-glucosamine 1-phosphate <=> Diphosphate + UDP-N-acetyl-alpha-D-glucosamine (R00416, EC 2.7.7.23). Catalysed by bifunctional UDP-N-acetylglucosamine pyrophosphorylase / glucosamine-1-phosphate N-acetyltransferase: glmU.
5. UDP-N-acetyl-alpha-D-glucosamine => UDP-N-acetyl-3-(1-carboxyvinyl)-D-glucosamine. Phosphoenolpyruvate + UDP-N-acetyl-alpha-D-glucosamine <=> UDP-N-acetyl-3-(1-carboxyvinyl)-D-glucosamine + Orthophosphate (R00660, EC 2.5.1.7). Catalysed by UDP-N-acetylglucosamine 1-carboxyvinyltransferase: murA (OSSY52_00590).
6. UDP-N-acetyl-3-(1-carboxyvinyl)-D-glucosamine => UDP-N-acetylmuramate. UDP-N-acetylmuramate + NAD+ <=> UDP-N-acetyl-3-(1-carboxyvinyl)-D-glucosamine + NADH + H+ (R03191, EC 1.3.1.98). Catalysed by UDP-N-acetylmuramate dehydrogenase: murB (OSSY52_06380). Alternatively: UDP-N-acetylmuramate + NADP+ <=> UDP-N-acetyl-3-(1-carboxyvinyl)-D-glucosamine + NADPH + H+ (R03192, EC 1.3.1.98). Catalysed by UDP-N-acetylmuramate dehydrogenase: murB.

dTDP-L-Rha biosynthesis, Glc-1P => dTDP-L-Rha (module M00793, complete in this genome):
1. D-Glucose 1-phosphate => dTDP-glucose. dTTP + D-Glucose 1-phosphate <=> Diphosphate + dTDP-glucose (R02328, EC 2.7.7.24). Catalysed by glucose-1-phosphate thymidylyltransferase: OSSY52_03740, OSSY52_12140.
2. dTDP-glucose => dTDP-4-oxo-6-deoxy-D-glucose. dTDP-glucose <=> dTDP-4-oxo-6-deoxy-D-glucose + H2O (R06513, EC 4.2.1.46). Catalysed by dTDP-glucose 4,6-dehydratase: spsJ (OSSY52_03750).
3. dTDP-4-oxo-6-deoxy-D-glucose <=> dTDP-4-dehydro-beta-L-rhamnose (R06514, EC 5.1.3.13). Catalysed by dTDP-4-dehydrorhamnose 3,5-epimerase: OSSY52_04640.
4. dTDP-4-dehydro-beta-L-rhamnose => dTDP-L-rhamnose. dTDP-L-rhamnose + NADP+ <=> dTDP-4-dehydro-beta-L-rhamnose + NADPH + H+ (R02777, EC 1.1.1.133). Catalysed by dTDP-4-dehydrorhamnose reductase: OSSY52_04650.

GDP-L-Fuc biosynthesis, GDP-Man => GDP-L-Fuc (module M01016, complete in this genome):
1. GDP-mannose => GDP-4-dehydro-6-deoxy-D-mannose. GDP-mannose <=> GDP-4-dehydro-6-deoxy-D-mannose + H2O (R00888, EC 4.2.1.47). Catalysed by GDPmannose 4,6-dehydratase: gmd (OSSY52_03530).
2. GDP-4-dehydro-6-deoxy-D-mannose => GDP-L-fucose. GDP-L-fucose + NADP+ <=> GDP-4-dehydro-6-deoxy-D-mannose + NADPH + H+ (R05692, EC 1.1.1.271). Catalysed by GDP-L-fucose synthase: fcl (OSSY52_03540).

UDP-Galf biosynthesis, UDP-Glc => UDP-Galf (module M01004, complete in this genome):
1. UDP-glucose <=> UDP-alpha-D-galactose (R00291, EC 5.1.3.2). Catalysed by UDP-glucose 4-epimerase: OSSY52_03580, OSSY52_06990.
2. UDP-alpha-D-galactose <=> UDP-alpha-D-galactofuranose (R00505, EC 5.4.99.9). Catalysed by UDP-galactopyranose mutase: OSSY52_22440.

CDP-Tyv biosynthesis, Glc-1P => CDP-Par => CDP-Tyv (module M01029, partly present):
1. D-Glucose 1-phosphate => CDP-glucose. CTP + D-Glucose 1-phosphate <=> Diphosphate + CDP-glucose (R00956, EC 2.7.7.33). Catalysed by glucose-1-phosphate cytidylyltransferase: OSSY52_03560, OSSY52_07550.
2. CDP-glucose => CDP-4-dehydro-6-deoxy-D-glucose. CDP-glucose <=> CDP-4-dehydro-6-deoxy-D-glucose + H2O (R02426, EC 4.2.1.45). Catalysed by CDP-glucose 4,6-dehydratase: OSSY52_03570, OSSY52_07670.
3. CDP-4-dehydro-6-deoxy-D-glucose => CDP-4-dehydro-3,6-dideoxy-D-glucose. CDP-4-dehydro-3,6-dideoxy-D-glucose + NAD+ + H2O <=> CDP-4-dehydro-6-deoxy-D-glucose + NADH + H+ (R03391, EC 1.17.1.1). Catalysed by CDP-4-dehydro-6-deoxyglucose reductase, E1: ddhC (OSSY52_03550), rfbH (OSSY52_07680). Alternatively: CDP-4-dehydro-3,6-dideoxy-D-glucose + NADP+ + H2O <=> CDP-4-dehydro-6-deoxy-D-glucose + NADPH + H+ (R03392, EC 1.17.1.1). Catalysed by CDP-4-dehydro-6-deoxyglucose reductase, E1: ddhC, rfbH.
4. CDP-4-dehydro-3,6-dideoxy-D-glucose => CDP-3,6-dideoxy-D-glucose. Reaction R04265. No gene is listed for this step.
5. CDP-3,6-dideoxy-D-glucose <=> CDP-3,6-dideoxy-D-mannose (R04266, EC 5.1.3.10). Catalysed by CDP-paratose 2-epimerase: rfbE (OSSY52_03590).

GDP-D-Rha4N biosynthesis, Fru-6P => GDP-D-Rha4N (module M01006, partly present):
1. D-Fructose 6-phosphate <=> D-Mannose 6-phosphate. D-Mannose 6-phosphate <=> D-Fructose 6-phosphate (R00772, EC 5.3.1.8). Catalysed by mannose-6-phosphate isomerase: OSSY52_06510.
2. D-Mannose 6-phosphate => D-Mannose 1-phosphate. Reaction R01818. No gene is listed for this step.
3. D-Mannose 1-phosphate => GDP-mannose. GTP + D-Mannose 1-phosphate <=> Diphosphate + GDP-mannose (R00885, EC 2.7.7.13). Catalysed by mannose-1-phosphate guanylyltransferase: OSSY52_06500.
4. GDP-mannose => GDP-4-dehydro-6-deoxy-D-mannose. Reaction R00888 (gmd), as in step 1 of module M01016.
5. GDP-4-dehydro-6-deoxy-D-mannose => GDP-4-amino-4,6-dideoxy-alpha-D-mannose. GDP-4-amino-4,6-dideoxy-alpha-D-mannose + 2-Oxoglutarate <=> GDP-4-dehydro-6-deoxy-D-mannose + L-Glutamate (R10460, EC 2.6.1.102). Catalysed by perosamine synthetase: OSSY52_06920.

UDP-ManNAc3NAcA biosynthesis, UDP-GlcNAc => UDP-ManNAc3NAcA (module M01035, partly present):
1. UDP-N-acetyl-alpha-D-glucosamine => UDP-N-acetyl-2-amino-2-deoxy-D-glucuronate. UDP-N-acetyl-alpha-D-glucosamine + 2 NAD+ + H2O <=> UDP-N-acetyl-2-amino-2-deoxy-D-glucuronate + 2 NADH + 2 H+ (R00421, EC 1.1.1.136). Catalysed by UDP-N-acetyl-D-glucosamine dehydrogenase: OSSY52_04560.
2. UDP-N-acetyl-2-amino-2-deoxy-D-glucuronate => UDP-2-acetamido-2-deoxy-alpha-D-ribo-hex-3-uluronate. UDP-N-acetyl-2-amino-2-deoxy-D-glucuronate + NAD+ <=> UDP-2-acetamido-2-deoxy-alpha-D-ribo-hex-3-uluronate + NADH + H+ (R10140, EC 1.1.1.335). Catalysed by UDP-N-acetyl-2-amino-2-deoxyglucuronate dehydrogenase: OSSY52_04570.
3. UDP-2-acetamido-2-deoxy-alpha-D-ribo-hex-3-uluronate => UDP-2-acetamido-3-amino-2,3-dideoxy-alpha-D-glucuronate. Reaction R10141. No gene is listed for this step.
4. UDP-2-acetamido-3-amino-2,3-dideoxy-alpha-D-glucuronate => UDP-2,3-diacetamido-2,3-dideoxy-alpha-D-glucuronate. Reaction R10100. No gene is listed for this step.
5. UDP-2,3-diacetamido-2,3-dideoxy-alpha-D-glucuronate <=> UDP-2,3-diacetamido-2,3-dideoxy-alpha-D-mannuronate (R09600, EC 5.1.3.23). Catalysed by UDP-GlcNAc3NAcA epimerase: OSSY52_03120.

UDP-Glc biosynthesis, Glc => UDP-Glc (module M00549, partly present):
1. alpha-D-Glucose => alpha-D-Glucose 6-phosphate. ATP + alpha-D-Glucose <=> ADP + alpha-D-Glucose 6-phosphate (R01786, EC 2.7.1.2). Catalysed by glucokinase: OSSY52_13390.
2. alpha-D-Glucose 6-phosphate => D-Glucose 1-phosphate. D-Glucose 1-phosphate <=> alpha-D-Glucose 6-phosphate (R00959, EC 5.4.2.2). Catalysed by phosphoglucomutase: pgm_1 (OSSY52_01260), OSSY52_15900.
3. D-Glucose 1-phosphate => UDP-glucose. Reaction R00289. No gene is listed for this step.

UDP-Xyl/L-Ara biosynthesis, UDP-Glc => UDP-Xyl => UDP-L-Ala (module M00997, partly present):
1. UDP-glucose => UDP-glucuronate. UDP-glucose + H2O + 2 NAD+ <=> UDP-glucuronate + 2 NADH + 2 H+ (R00286, EC 1.1.1.22). Catalysed by UDPglucose 6-dehydrogenase: OSSY52_03520.
2. UDP-glucuronate => UDP-D-xylose. UDP-glucuronate <=> UDP-D-xylose + CO2 (R01384, EC 4.1.1.35). Catalysed by UDP-glucuronate decarboxylase: OSSY52_07640.
3. UDP-D-xylose <=> UDP-L-arabinose. Reaction R01473. No gene is listed for this step.

Further reactions:
  alpha-D-Galactose 1-phosphate => UDP-alpha-D-galactose. UDP-glucose + alpha-D-Galactose 1-phosphate <=> D-Glucose 1-phosphate + UDP-alpha-D-galactose (R00955, EC 2.7.7.12). Catalysed by UDPglucose--hexose-1-phosphate uridylyltransferase: OSSY52_07970.
  UDP-N-acetyl-alpha-D-glucosamine <=> UDP-N-acetyl-D-mannosamine (R00420, EC 5.1.3.14). Catalysed by UDP-N-acetylglucosamine 2-epimerase (non-hydrolysing): OSSY52_08020.
  D-Glucose 1-phosphate => ADP-glucose. ATP + D-Glucose 1-phosphate <=> Diphosphate + ADP-glucose (R00948, EC 2.7.7.27). Catalysed by glucose-1-phosphate adenylyltransferase: OSSY52_17890, glgC (OSSY52_17900).
  alpha-D-Glucose 6-phosphate <=> D-Fructose 6-phosphate (R13199, EC 5.3.1.9). Catalysed by glucose-6-phosphate isomerase: pgi (OSSY52_07040).
  UDP-L-arabinose <=> UDP-L-arabinofuranose (R09009, EC 5.4.99.9). Catalysed by UDP-galactopyranose mutase: OSSY52_22440.
  D-Fructose => D-Fructose 6-phosphate. ATP + D-Fructose <=> ADP + D-Fructose 6-phosphate (R00760, EC 2.7.1.4). Catalysed by fructokinase: OSSY52_08750.

Modules complete in this genome:
  dTDP-L-Rha biosynthesis, Glc-1P => dTDP-L-Rha (M00793)
  UDP-GlcNAc biosynthesis, prokaryotes, Fru-6P => UDP-GlcNAc (M00909)
  UDP-MurNAc biosynthesis, Fru-6P => UDP-MurNAc (M00995)
  GDP-L-Fuc biosynthesis, GDP-Man => GDP-L-Fuc (M01016)
  UDP-Galf biosynthesis, UDP-Glc => UDP-Galf (M01004)
